Lahtvee2016 - Automatically generated model for S. cerevisiae - ref1 (BioModels MODEL1511100018): Fatty acid biosynthesis
Organism: Saccharomyces cerevisiae
49 reactions.

1. Acetyl-CoA acetyltransferase (r1136), EC 2.3.1.9
   2 acetyl-CoA <=> coenzyme A + acetoacetyl-CoA  (cytosol)

2. Long-chain-fatty-acid--CoA ligase 1 (FAA1_1_OLD), EC 6.2.1.3
   ATP + lauric acid + coenzyme A => AMP + lauroyl-CoA + diphosphate  (cytosol)

3. Elongation of fatty acids protein 1 (ELO1_1_OLD)
   malonyl-CoA + lauroyl-CoA => coenzyme A + CO2 + 3-keto-C14-CoA  (cytosol)

4. Microsomal beta-keto-reductase (IFA38_1_OLD), EC 1.-.-.-
   NADPH + 3-keto-C14-CoA => NADP(+) + 3-hydroxy-C14-CoA  (cytosol)

5. Model-specific reaction, involved in the elongation of fatty acids (Uelo_1_OLD)
   3-hydroxy-C14-CoA => H2O + trans-2-C14-CoA  (cytosol)

6. Enoyl reductase TSC13 (TSC13_1_OLD), EC 1.3.1.38
   NADPH + trans-2-C14-CoA => NADP(+) + myristoyl-CoA  (cytosol)

7. Elongation of fatty acids protein 1 (ELO1_2_OLD)
   malonyl-CoA + myristoyl-CoA => coenzyme A + CO2 + 3-keto-C16-CoA  (cytosol)

8. Microsomal beta-keto-reductase (IFA38_2_OLD), EC 1.-.-.-
   NADPH + 3-keto-C16-CoA => NADP(+) + 3-hydroxy-C16-CoA  (cytosol)

9. Model-specific reaction, involved in the elongation of fatty acids (Uelo_2_OLD)
   3-hydroxy-C16-CoA => H2O + trans-2-C16-CoA  (cytosol)

10. Enoyl reductase TSC13 (TSC13_2_OLD), EC 1.3.1.38
   NADPH + trans-2-C16-CoA => NADP(+) + palmitoyl-CoA  (cytosol)

11. Elongation of fatty acids protein 2 (ELO2_3_OLD)
   malonyl-CoA + palmitoyl-CoA => coenzyme A + CO2 + 3-keto-C18-CoA  (cytosol)

12. Microsomal beta-keto-reductase (IFA38_3_OLD), EC 1.-.-.-
   NADPH + 3-keto-C18-CoA => NADP(+) + 3-hydroxy-C18-CoA  (cytosol)

13. Model-specific reaction, involved in the elongation of fatty acids (Uelo_3_OLD)
   3-hydroxy-C18-CoA => H2O + trans-2-C18-CoA  (cytosol)

14. Enoyl reductase TSC13 (TSC13_3_OLD), EC 1.3.1.38
   NADPH + trans-2-C18-CoA => NADP(+) + octadecanoyl-CoA  (cytosol)

15. Elongation of fatty acids protein 2 (ELO2_4_OLD)
   malonyl-CoA + octadecanoyl-CoA => coenzyme A + CO2 + 3-keto-C20-CoA  (cytosol)

16. Microsomal beta-keto-reductase (IFA38_4_OLD), EC 1.-.-.-
   NADPH + 3-keto-C20-CoA => NADP(+) + 3-hydroxy-C20-CoA  (cytosol)

17. Model-specific reaction, involved in the elongation of fatty acids (Uelo_4_OLD)
   3-hydroxy-C20-CoA => H2O + trans-2-C20-CoA  (cytosol)

18. Enoyl reductase TSC13 (TSC13_4_OLD), EC 1.3.1.38
   NADPH + trans-2-C20-CoA => NADP(+) + C20-CoA  (cytosol)

19. Elongation of fatty acids protein 2 (ELO2_5_OLD)
   malonyl-CoA + C20-CoA => coenzyme A + CO2 + 3-keto-C22-CoA  (cytosol)

20. Microsomal beta-keto-reductase (IFA38_5_OLD), EC 1.-.-.-
   NADPH + 3-keto-C22-CoA => NADP(+) + 3-hydroxy-C22-CoA  (cytosol)

21. Model-specific reaction, involved in the elongation of fatty acids (Uelo_5_OLD)
   3-hydroxy-C22-CoA => H2O + trans-2-C22-CoA  (cytosol)

22. Enoyl reductase TSC13 (TSC13_5_OLD), EC 1.3.1.38
   NADPH + trans-2-C22-CoA => NADP(+) + C22-CoA  (cytosol)

23. Elongation of fatty acids protein 2 (ELO2_6_OLD)
   malonyl-CoA + C22-CoA => coenzyme A + CO2 + 3-keto-C24-CoA  (cytosol)

24. Microsomal beta-keto-reductase (IFA38_6_OLD), EC 1.-.-.-
   NADPH + 3-keto-C24-CoA => NADP(+) + 3-hydroxy-C24-CoA  (cytosol)

25. Model-specific reaction, involved in the elongation of fatty acids (Uelo_6_OLD)
   3-hydroxy-C24-CoA => H2O + trans-2-C24-CoA  (cytosol)

26. Enoyl reductase TSC13 (TSC13_6_OLD), EC 1.3.1.38
   NADPH + trans-2-C24-CoA => NADP(+) + C24-CoA  (cytosol)

27. Elongation of fatty acids protein 2 (ELO2_7_OLD)
   malonyl-CoA + C24-CoA => coenzyme A + CO2 + 3-keto-C26-CoA  (cytosol)

28. Microsomal beta-keto-reductase (IFA38_7_OLD), EC 1.-.-.-
   NADPH + 3-keto-C26-CoA => NADP(+) + 3-hydroxy-C26-CoA  (cytosol)

29. Model-specific reaction, involved in the elongation of fatty acids (Uelo_7_OLD)
   3-hydroxy-C26-CoA => H2O + trans-2-C26-CoA  (cytosol)

30. Enoyl reductase TSC13 (TSC13_7_OLD), EC 1.3.1.38
   NADPH + trans-2-C26-CoA => NADP(+) + C26-CoA  (cytosol)

31. Acyl-CoA desaturase 1 (OLE1_c18_OLD), EC 1.14.19.1
   octadecanoyl-CoA + 0.5 O2 => H2O + octadecanoyl-9-ene-CoA  (cytosol)

32. Model-specific reaction, pools acyl-CoAs (Pool_Acyl2_OLD)
   0.00829 decanoyl-CoA + 0.00828 lauroyl-CoA + 0.0192 myristoyl-CoA + 0.154 palmitoyl-CoA + 0.0375 octadecanoyl-CoA + 0.00573 tetradecanoyl-9-ene-CoA + 0.605 hexadecanoyl-9-ene-CoA + 0.162 octadecanoyl-9-ene-CoA => acyl CoAs  (cytosol)

33. Acyl-CoA desaturase 1 (OLE1_c16_OLD), EC 1.14.19.1
   palmitoyl-CoA + 0.5 O2 => H2O + hexadecanoyl-9-ene-CoA  (cytosol)

34. Acyl-CoA desaturase 1 (OLE1_c14_OLD), EC 1.14.19.1
   myristoyl-CoA + 0.5 O2 => H2O + tetradecanoyl-9-ene-CoA  (cytosol)

35. Long-chain-fatty-acid--CoA ligase 1 (FAA1_2_OLD), EC 6.2.1.3
   ATP + myristic acid + coenzyme A => AMP + myristoyl-CoA + diphosphate  (cytosol)

36. Long-chain-fatty-acid--CoA ligase 1 (FAA1_3_OLD), EC 6.2.1.3
   ATP + palmitic acid + coenzyme A => AMP + palmitoyl-CoA + diphosphate  (cytosol)

37. Long-chain-fatty-acid--CoA ligase 3 (FAA3_2_OLD), EC 6.2.1.3
   ATP + stearic acid + coenzyme A => AMP + octadecanoyl-CoA + diphosphate  (cytosol)

38. Long-chain-fatty-acid--CoA ligase 4 (FAA4_3_OLD), EC 6.2.1.3
   ATP + coenzyme A + hexadecanoyl-9-ene acid => AMP + diphosphate + hexadecanoyl-9-ene-CoA  (cytosol)

39. Long-chain-fatty-acid--CoA ligase 4 (FAA4_4_OLD), EC 6.2.1.3
   ATP + oleic acid + coenzyme A => AMP + diphosphate + octadecanoyl-9-ene-CoA  (cytosol)

40. Long-chain-fatty-acid--CoA ligase 4 (FAA4_5_OLD), EC 6.2.1.3
   ATP + coenzyme A + tetradecanoyl-9-ene acid => AMP + diphosphate + tetradecanoyl-9-ene-CoA  (cytosol)

41. Carnitine acetyltransferase (YAT2_OLD), EC 2.3.1.-
   acetyl-CoA + carnitinium => coenzyme A + O-acetylcarnitine  (cytosol)

42. Enoyl-[acyl-carrier protein] reductase [NADPH, B-specific], mitochondrial (ETR1_1_OLD), EC 1.3.1.10
   NADPH [mitochondria] + trans-but-2-enoyl-[acp] [mitochondria] <=> NADP(+) [mitochondria] + butyryl-[acp] [cytosol]

43. Enoyl-[acyl-carrier protein] reductase [NADPH, B-specific], mitochondrial (ETR1_2_OLD), EC 1.3.1.10
   NADPH + trans-hex-2-enoyl-[acp] <=> NADP(+) + hexanoyl-[acp]  (mitochondria)

44. Enoyl-[acyl-carrier protein] reductase [NADPH, B-specific], mitochondrial (ETR1_3_OLD), EC 1.3.1.10
   NADPH + trans-oct-2-enoyl-[acp] <=> NADP(+) + octanoyl-[acp]  (mitochondria)

45. Enoyl-[acyl-carrier protein] reductase [NADPH, B-specific], mitochondrial (ETR1_4_OLD), EC 1.3.1.10
   NADPH + trans-dec-2-enoyl-[acp] <=> NADP(+) + decanoyl-[acp]  (mitochondria)

46. Enoyl-[acyl-carrier protein] reductase [NADPH, B-specific], mitochondrial (ETR1_5_OLD), EC 1.3.1.10
   NADPH + trans-dodec-2-enoyl-[acp] <=> NADP(+) + dodecanoyl-[acp]  (mitochondria)

47. Enoyl-[acyl-carrier protein] reductase [NADPH, B-specific], mitochondrial (ETR1_6_OLD), EC 1.3.1.10
   NADPH + trans-tetradec-2-enoyl-[acp] <=> NADP(+) + tetradecanoyl-[acp]  (mitochondria)

48. Enoyl-[acyl-carrier protein] reductase [NADPH, B-specific], mitochondrial (ETR1_7_OLD), EC 1.3.1.10
   NADPH + trans-hexadec-2-enoyl-[acp] <=> NADP(+) + hexadecanoyl-[acp]  (mitochondria)

49. Enoyl-[acyl-carrier protein] reductase [NADPH, B-specific], mitochondrial (ETR1_8_OLD), EC 1.3.1.10
   NADPH + trans-octadec-2-enoyl-[acp] <=> NADP(+) + stearoyl-[acp]  (mitochondria)